Path2Models BMID000000140621: Starch and sucrose metabolism
Organism: Azorhizobium caulinodans (strain ATCC 43989 / DSM 5975 / ORS 571)
19 reactions and 23 genes.
The model assigns no subsystems; reactions are grouped by the KEGG pathway of their KEGG reaction, so a group may be only a fragment of its pathway. Arrows are two-way because the pipeline did not curate directions.

- beta-D-fructofuranose 6-phosphate(2-) <=> alpha-D-glucose 6-phosphate(2-) in the intracellular. alpha-D-Glucose 6-phosphate ketol-isomerase (EC 5.3.1.9), encoded by AZC_3631 or MetaCyc_GJF3_3673_MONOMER. KEGG R02740.
- alpha-D-glucose 6-phosphate(2-) <=> alpha-D-glucose 1-phosphate(2-) in the intracellular. alpha-D-Glucose 1-phosphate 1,6-phosphomutase (EC 5.4.2.10, 5.4.2.2, 5.4.2.5, 5.4.2.6, 5.4.2.8), encoded by AZC_0285 or MetaCyc_GJF3_288_MONOMER. KEGG R00959.
- H(+) + diphosphate(3-) + UDP-D-glucose(2-) <=> H(+) + UTP (3-) + alpha-D-glucose 1-phosphate(2-) in the intracellular. UTP:alpha-D-glucose-1-phosphate uridylyltransferase (EC 2.7.7.9), encoded by AZC_0162 or MetaCyc_GJF3_162_MONOMER. KEGG R00289.
- H2O + UDP-D-glucose(2-) <=> 2 H(+) + UMP(2-) + alpha-D-glucose 1-phosphate(2-) in the intracellular. UDP-glucose glucophosphohydrolase (EC 3.6.1.45, 3.6.1.8, 3.6.1.9), encoded by AZC_1656. KEGG R00287.
- H(+) + diphosphate(3-) + CDP-D-glucose(2-) <=> H(+) + CTP(3-) + alpha-D-glucose 1-phosphate(2-) in the intracellular. CTP:alpha-D-glucose-1-phosphate cytidylyltransferase (EC 2.7.7.33), encoded by AZC_3480 or MetaCyc_GJF3_3518_MONOMER. KEGG R00956.
- H(+) + alpha-D-glucose 6-phosphate(2-) + ADP <=> ATP + alpha-D-glucose in the intracellular. ATP:alpha-D-glucose 6-phosphotransferase (EC 2.7.1.1, 2.7.1.2), encoded by AZC_4599. KEGG R01786.
- sucrose + H2O <=> beta-D-fructofuranose + alpha-D-glucose in the intracellular. sucrose alpha-glucohydrolase (EC 3.2.1.20, 3.2.1.21, 3.2.1.22, 3.2.1.26, 3.2.1.48), encoded by AZC_4114. KEGG R00802, R06088.
- maltose + H2O <=> 2 alpha-D-glucose in the intracellular. maltose glucohydrolase (EC 3.2.1.20), encoded by AZC_4114 or AZC_4117. KEGG R00028, R06084.
- H2O + alpha-D-glucose 6-phosphate(2-) <=> phosphate + alpha-D-glucose in the intracellular. alpha-D-Glucose 6-phosphate phosphohydrolase (EC 3.1.3.9), encoded by AZC_4599. KEGG R01788.
- H(+) + UDP + alpha,alpha-trehalose 6-phosphate(2-) <=> alpha-D-glucose 6-phosphate(2-) + UDP-D-glucose(2-) in the intracellular. UDPglucose:D-glucose-6-phosphate 1-alpha-D-glucosyltransferase (EC 2.4.1.15), encoded by AZC_0482. KEGG R02737, R06226.
- H2O + UDP-D-glucose(2-) + 2 NAD(+) <=> 3 H(+) + 2 NADH(2-) + UDP-alpha-D-glucuronate(3-) in the intracellular. UDP-glucose:NAD+ 6-oxidoreductase (EC 1.1.1.22), encoded by AZC_2260 or MetaCyc_GJF3_2288_MONOMER. KEGG R00286.
- UDP-alpha-D-galacturonate <=> UDP-alpha-D-glucuronate(3-) in the intracellular. UDP-glucuronate 4-epimerase (EC 5.1.3.6), encoded by AZC_2261. KEGG R01385.
- H2O + alpha,alpha-trehalose 6-phosphate(2-) <=> alpha,alpha-trehalose + phosphate in the intracellular. Trehalose-6-phosphate phosphohydrolase (EC 3.1.3.12), encoded by AZC_0483. KEGG R02778, R06228.
- alpha,alpha-trehalose <=> maltose in the intracellular. Maltose alpha-D-glucosylmutase (EC 5.4.99.16, 5.4.99.6), encoded by AZC_4115. KEGG R01557, R06218.
- maltose <=> D-glucopyranose + linear maltodextrin in the intracellular. 1,4-alpha-D-Glucan:1,4-alpha-D-glucan 4-alpha-D-glycosyltransferase (EC 2.4.1.25), encoded by AZC_4117 or AZC_4114. KEGG R05196, R06069.
- linear maltodextrin <=> starch in the intracellular. 1,4-alpha-D-Glucan:1,4-alpha-D-glucan 6-alpha-D-(1,4-alpha-D-glucano)-transferase (EC 2.4.1.18), encoded by AZC_4116. KEGG R02110, R06186.
- starch <=> starch + H2O in the intracellular. 1,4-alpha-D-Glucan glucanohydrolase (EC 3.2.1.1), encoded by AZC_4115. KEGG R02108, R06209.
- alpha,alpha-trehalose <=> starch in the intracellular. R09995, encoded by AZC_1403 or AZC_1404 or AZC_2750. KEGG R09995.
- H2O + Cellulose <=> cellobiose + Cellulose in the intracellular. 1,4-(1,3;1,4)-beta-D-Glucan 4-glucanohydrolase (EC 3.2.1.4, 3.2.1.91), encoded by AZC_1301. KEGG R02886.

Genes: AZC_3631, MetaCyc_GJF3_3673_MONOMER, AZC_0285, MetaCyc_GJF3_288_MONOMER, AZC_4599, AZC_0162, MetaCyc_GJF3_162_MONOMER, AZC_2260, MetaCyc_GJF3_2288_MONOMER, AZC_1656, AZC_4114, AZC_1301, AZC_3480, MetaCyc_GJF3_3518_MONOMER, AZC_2261, AZC_0482, AZC_4116, AZC_0483, AZC_4115, AZC_4117, AZC_1403, AZC_1404, AZC_2750